One subsystem of AGORA2 Staphylococcus aureus M0692, a genome-scale metabolic model of Staphylococcus aureus M0692, version 2.01: 10 reactions and 8 genes.

1. NAD Kinase, EC 2.7.1.23
   ATP + NAD+ -> ADP + H+ + NADP+  (cytosol)
   Genes: U39_RS11655
   Rhea 18632; KEGG R00104; MetaNetX MNXR101882

2. NAD kinase (dTTP), EC 2.7.1.23
   dTTP + NAD+ -> dTDP + H+ + NADP+  (cytosol)
   Genes: U39_RS11655
   MetaNetX MNXR94325

3. Purine-Nucleoside Phosphorylase, EC 2.4.2.-, 2.4.2.1
   phosphate + N-Ribosylnicotinamide <-> H+ + Nicotinamide + alpha-D-Ribose 1-phosphate  (cytosol)
   Genes: U39_RS07410 or U39_RS17885
   KEGG R02294; MetaNetX MNXR103048

4. nicotinamidase, EC 3.5.1.19
   H2O + Nicotinamide -> Nicotinate + Ammonium  (cytosol)
   Genes: U39_RS16880
   MetaNetX MNXR83458

5. NAPRTase, EC 2.4.2.11
   H+ + Nicotinate + 5-Phospho-alpha-D-ribose 1-diphosphate -> Nicotinate D-ribonucleotide + Diphosphate  (cytosol)
   Genes: U39_RS16855
   MetaNetX MNXR101910

6. Nicotinate-Nucleotide Adenylyltransferase, EC 2.7.7.1, 2.7.7.18
   ATP + H+ + Nicotinate D-ribonucleotide -> Deamino-NAD+ + Diphosphate  (cytosol)
   Genes: 1158693.3.2215_4.peg
   Rhea 22863; KEGG R03005; MetaNetX MNXR101978

7. NAD synthase (nh3), EC 6.3.1.5, 6.3.5.1
   ATP + Deamino-NAD+ + Ammonium -> AMP + H+ + NAD+ + Diphosphate  (cytosol)
   Genes: 1158693.3.2523.peg
   Rhea 21191; KEGG R00189; MetaNetX MNXR101897

8. Nicotinate-nucleotide dimethylbenzimidazole phosphoribosyltransferase, EC 2.4.2.21
   5,6-Dimethylbenzimidazole + Nicotinate D-ribonucleotide -> N1-(5-Phospho-alpha-D-ribosyl)-5,6-dimethylbenzimidazole + H+ + Nicotinate  (cytosol)
   MetaNetX MNXR3837

9. nucleotide phosphatase, EC 2.4.2.1
   H+ + Nicotinate + alpha-D-Ribose 1-phosphate <-> Nicotinate D-ribonucleoside + phosphate  (cytosol)
   Genes: U39_RS07410 or U39_RS17885
   MetaNetX MNXR3856

10. Nicotinate D-Ribonucleotide Phosphohydrolase, EC 3.1.3.-, 3.1.3.5
   H2O + Nicotinate D-ribonucleotide -> Nicotinate D-ribonucleoside + phosphate  (cytosol)
   Genes: U39_RS06935
   Rhea 30938; KEGG R03346; MetaNetX MNXR102027

Genes: U39_RS11655, 1158693.3.2523.peg, U39_RS16855, U39_RS16880, 1158693.3.2215_4.peg, U39_RS07410, U39_RS17885, U39_RS06935

Subsystem: NAD metabolism